Cysteine and methionine metabolism in Butyrivibrio proteoclasticus (strain ATCC 51982 / DSM 14932 / B316)
Subsystem of Path2Models BMID000000141921, a genome-scale metabolic model of Butyrivibrio proteoclasticus (strain ATCC 51982 / DSM 14932 / B316). It holds 32 reactions and 35 genes.
The model assigns no subsystems; reactions are grouped by the KEGG pathway of their KEGG reaction, so a group may be only a fragment of its pathway. Arrows are two-way because the pipeline did not curate directions.

1. ATP:L-aspartate 4-phosphotransferase, EC 2.7.2.4
   ATP + L-aspartate(1-) <-> 4-phosphonato-L-aspartic acid(2-) + ADP  (intracellular)
   Genes: bpr_I2440 or MetaCyc_GHKV_2466_MONOMER

2. L-Aspartate-4-semialdehyde:NADP+ oxidoreductase (phosphorylating), EC 1.2.1.11
   H(+) + 4-phosphonato-L-aspartic acid(2-) + NADPH <-> L-aspartate 4-semialdehyde + NADP(+) + phosphate  (intracellular)
   Genes: bpr_I1664 or MetaCyc_GHKV_1691_MONOMER

3. L-Homoserine:NAD+ oxidoreductase, EC 1.1.1.3
   H(+) + NADH(2-) + L-aspartate 4-semialdehyde <-> L-homoserine zwitterion + NAD(+)  (intracellular)
   Genes: bpr_I2441

4. L-homoserine:NADP+ oxidoreductase, EC 1.1.1.3
   H(+) + L-aspartate 4-semialdehyde + NADPH <-> L-homoserine zwitterion + NADP(+)  (intracellular)
   Genes: bpr_I2441 or MetaCyc_GHKV_2467_MONOMER

5. Succinyl-CoA:L-homoserine O-succinyltransferase, EC 2.3.1.46
   CoA + O-succinyl-L-homoserinate(1-) <-> L-homoserine zwitterion + succinyl-CoA(5-)  (intracellular)
   Genes: bpr_I1417

6. Acetyl-CoA:L-homoserine O-acetyltransferase, EC 2.3.1.31
   CoA + O-acetyl-L-homoserine zwitterion <-> acetyl-CoA(4-) + L-homoserine zwitterion  (intracellular)

7. acetyl-CoA:L-serine O-acetyltransferase, EC 2.3.1.30
   CoA + O-acetyl-L-serine zwitterion <-> acetyl-CoA(4-) + L-serine  (intracellular)
   Genes: bpr_I0888 or MetaCyc_GHKV_910_MONOMER

8. L-Serine hydro-lyase, EC 4.3.1.17
   2-aminoacrylic acid + H2O <-> L-serine  (intracellular)
   Genes: bpr_I1714 or bpr_I1715

9. 5-Methylthio-5-deoxy-D-ribose-1-phosphate ketol-isomerase, EC 5.3.1.23
   S-methyl-5-thio-alpha-D-ribose 1-phosphate(2-) <-> S-methyl-5-thio-D-ribulose 1-phosphate(2-)  (intracellular)
   Genes: bpr_I2479 or MetaCyc_GHKV_2513_MONOMER

10. Methylthioadenosine methylthioribohydrolase, EC 3.2.2.16, 3.2.2.9
   adenine + 5-S-methyl-5-thio-alpha-D-ribofuranose <-> 5'-S-methyl-5'-thioadenosine + H2O  (intracellular)
   Genes: bpr_I0034

11. S-adenosylmethioninamine:putrescine 3-aminopropyltransferase, EC 2.5.1.16
   H(+) + spermidine(3+) + 5'-S-methyl-5'-thioadenosine <-> putrescine + S-adenosylmethioninaminium  (intracellular)
   Genes: bpr_I1197 or MetaCyc_GHKV_344_MONOMER or MetaCyc_GHKV_1219_MONOMER

12. S-adenosylmethioninamine:spermidine 3-aminopropyltransferase, EC 2.5.1.16, 2.5.1.22
   H(+) + 5'-S-methyl-5'-thioadenosine + spermine(4+) <-> spermidine(3+) + S-adenosylmethioninaminium  (intracellular)
   Genes: bpr_I1197 or MetaCyc_GHKV_1219_MONOMER

13. S-adenosyl-L-methionine carboxy-lyase [(5-deoxy-5-adenosyl)(3-aminopropyl)methylsulfonium-forming], EC 4.1.1.50
   H(+) + S-adenosyl-L-methionine <-> CO(2) + S-adenosylmethioninaminium  (intracellular)

14. L-cysteate:2-oxoglutarate aminotransferase, EC 2.6.1.1
   2-oxoglutarate + L-cysteate(1-) <-> 3-sulfonatopyruvate(2-) + L-glutamate  (intracellular)
   Genes: bpr_I2631 or MetaCyc_GHKV_2666_MONOMER or MetaCyc_GHKV_2870_MONOMER

15. 3-sulfino-L-alanine:2-oxoglutarate aminotransferase, EC 2.6.1.-, 2.6.1.1
   2-oxoglutarate + 3-sulfino-L-alanine <-> 3-sulfinyl-pyruvate + L-glutamate  (intracellular)
   Genes: bpr_I2631

16. L-Cysteine:2-oxoglutarate aminotransferase, EC 2.6.1.1, 2.6.1.3
   2-oxoglutarate + L-cysteine zwitterion <-> 3-mercaptopyruvate + L-glutamate  (intracellular)
   Genes: bpr_I2631

17. L-cysteine:2-oxoglutarate aminotransferase, EC 2.6.1.1
   2-oxoglutarate + L-cysteine zwitterion <-> 3-mercaptopyruvate + glutamate(1-)  (intracellular)
   Genes: bpr_I2631

18. D-cysteine sulfide-lyase (deaminating; pyruvate-forming), EC 4.4.1.15
   H2O + D-cysteine zwitterion <-> H(+) + NH4(+) + pyruvate + hydrogen sulfide  (intracellular)
   Genes: bpr_I2541

19. O3-acetyl-L-serine:hydrogen-sulfide 2-amino-2-carboxyethyltransferase, EC 2.5.1.47, 2.5.1.49, 2.5.1.65, 4.2.99.8
   acetate + L-cysteine zwitterion <-> O-acetyl-L-serine zwitterion + hydrogen sulfide  (intracellular)
   Genes: bpr_I1089 or MetaCyc_GHKV_1112_MONOMER

20. O3-Acetyl-L-serine acetate-lyase (adding hydrogen sulfide), EC 2.5.1.47, 2.5.1.48
   H(+) + S-sulfo-L-cysteine + acetate <-> trioxidosulfanidosulfate(1-) + O-acetyl-L-serine zwitterion  (intracellular)
   Genes: MetaCyc_GHKV_1112_MONOMER

21. O-acetyl-L-homoserine acetate-lyase (L-homocysteine forming), EC 2.5.1.49
   H(+) + thioredoxin + trioxidosulfanidosulfate(1-) + O-acetyl-L-homoserine zwitterion <-> homocysteine zwitterion + thioredoxin disulfide + acetate + HSO(3)(-)  (intracellular)
   Genes: bpr_I0317 or bpr_I2467

22. O-acetyl-L-homoserine:hydrogen sulfide S-(3-amino-3-carboxypropyl)transferase, EC 2.5.1.49, 4.2.99.10, 4.2.99.8
   O-acetyl-L-homoserine zwitterion + hydrogen sulfide <-> homocysteine zwitterion + acetate  (intracellular)
   Genes: bpr_I0317 or bpr_I2467 or MetaCyc_GHKV_333_MONOMER or MetaCyc_GHKV_2493_MONOMER

23. 5-Methyltetrahydrofolate:L-homocysteine S-methyltransferase, EC 2.1.1.13, 2.1.1.14
   L-methionine zwitterion + (6S)-5,6,7,8-tetrahydrofolate <-> homocysteine zwitterion + 5-methyltetrahydrofolate(2-)  (intracellular)
   Genes: bpr_I1166 or MetaCyc_GHKV_1189_MONOMER

24. S-(5-deoxy-D-ribos-5-yl)-L-homocysteine homocysteine-lyase [(4S)-4,5-dihydroxypentan-2,3-dione-forming], EC 4.4.1.21
   homocysteine zwitterion + (S)-4,5-dihydroxypentane-2,3-dione <-> S-(5-deoxy-D-ribos-5-yl)-L-homocysteine zwitterion  (intracellular)
   Genes: bpr_I0033 or MetaCyc_GHKV_33_MONOMER

25. S-Adenosyl-L-homocysteine homocysteinylribohydrolase, EC 3.2.2.9
   adenine + S-(5-deoxy-D-ribos-5-yl)-L-homocysteine zwitterion <-> S-adenosyl-L-homocysteine + H2O  (intracellular)
   Genes: bpr_I0034 or MetaCyc_GHKV_34_MONOMER

26. S-Adenosyl-L-methionine:L-homocysteine S-methyltransferase, EC 2.1.1.-, 2.1.1.10
   H(+) + S-adenosyl-L-homocysteine + L-methionine zwitterion <-> homocysteine zwitterion + S-adenosyl-L-methionine  (intracellular)
   Genes: bpr_I1166

27. ATP:L-methionine S-adenosyltransferase, EC 2.5.1.6
   H2O + ATP + L-methionine zwitterion <-> diphosphate(3-) + S-adenosyl-L-methionine + phosphate  (intracellular)
   Genes: bpr_I2769 or MetaCyc_GHKV_2804_MONOMER

28. S-Adenosyl-L-methionine:DNA (cytosine-5-)-methyltransferase, EC 2.1.1.37
   H(+) + a DNA 5-methylcytosine + S-adenosyl-L-homocysteine <-> DNA-Cytosines + S-adenosyl-L-methionine  (intracellular)
   Genes: MetaCyc_GHKV_1939_MONOMER

29. Trimethylaminoacetate:L-homosysteine S-methyltransferase, EC 2.1.1.5
   homocysteine zwitterion + betaine <-> N,N-dimethylglycine zwitterion + L-methionine zwitterion  (intracellular)
   Genes: bpr_I1166

30. 5-Methyltetrahydropteroyltri-L-glutamate:L-homocysteine S-methyltransferase, EC 2.1.1.14
   homocysteine zwitterion + 5-methyltetrahydropteroyltri-L-glutamate(4-) <-> tetrahydropteroyltri-L-glutamate(4-) + L-methionine zwitterion  (intracellular)
   Genes: bpr_I1166

31. L-cystathionine L-homocysteine-lyase (deaminating; pyruvate-forming), EC 4.4.1.8
   H2O + L-cystathionine dizwitterion <-> homocysteine zwitterion + NH4(+) + pyruvate  (intracellular)
   Genes: MetaCyc_GHKV_2493_MONOMER

32. O-Succinyl-L-homoserine succinate-lyase (adding cysteine), EC 2.5.1.48, 4.2.99.9
   H(+) + succinate(2-) + L-cystathionine dizwitterion <-> L-cysteine zwitterion + O-succinyl-L-homoserinate(1-)  (intracellular)

Genes: bpr_I2440, MetaCyc_GHKV_2466_MONOMER, bpr_I1664, MetaCyc_GHKV_1691_MONOMER, bpr_I2441, MetaCyc_GHKV_2467_MONOMER, bpr_I2479, MetaCyc_GHKV_2513_MONOMER, bpr_I0034, bpr_I1197, MetaCyc_GHKV_344_MONOMER, MetaCyc_GHKV_1219_MONOMER, bpr_I1166, MetaCyc_GHKV_1189_MONOMER, bpr_I2769, MetaCyc_GHKV_2804_MONOMER, bpr_I0033, MetaCyc_GHKV_33_MONOMER, MetaCyc_GHKV_34_MONOMER, bpr_I1089, MetaCyc_GHKV_1112_MONOMER, bpr_I0888, MetaCyc_GHKV_910_MONOMER, bpr_I1714, bpr_I1715, bpr_I2631, MetaCyc_GHKV_2666_MONOMER, MetaCyc_GHKV_2870_MONOMER, bpr_I2541, bpr_I1417, bpr_I0317, bpr_I2467, MetaCyc_GHKV_333_MONOMER, MetaCyc_GHKV_2493_MONOMER, MetaCyc_GHKV_1939_MONOMER